One subsystem of Lactobacillus fermentum ATCC 14931 (Tjmoutinho/Lactobacillus), a genome-scale metabolic model of Limosilactobacillus fermentum ATCC 14931: 9 reactions and 10 genes.
The model file names no subsystems; reactions are grouped by the subsystem or pathway that their identifiers have in BiGG, VMH, KEGG or MetaCyc, so a group may be only a fragment of its pathway.

- Pyruvate + D-methylmalonyl-CoA <=> Oxaloacetate + Propionyl-CoA in the cytosol. (S)-2-Methyl-3-oxopropanoyl-CoA:pyruvate carboxyltransferase (EC 2.1.3.1), encoded by 525325_._3_._peg_._1483.
- Pyruvate + Malonyl-CoA <=> Acetyl-CoA + Oxaloacetate in the cytosol. Malonyl-CoA:pyruvate carboxytransferase (EC 2.1.3.1), encoded by 525325_._3_._peg_._1483.
- Phosphate + Propionyl-CoA <=> CoA + Propionyl phosphate in the cytosol. propanoyl-CoA:phosphate propanoyltransferase (EC 2.3.1.-, 2.3.1.222, 2.3.1.8), encoded by 525325_._3_._peg_._827.
- ATP + Propionate <=> ADP + Propionyl phosphate in the cytosol. ATP:propanoate phosphotransferase (EC 2.7.2.1, 2.7.2.15), encoded by 525325_._3_._peg_._968.
- NADP + CoA + 3-Oxopropanoate <=> NADPH + H+ + Malonyl-CoA in the cytosol. 3-oxopropanoate:NADP+ oxidoreductase (CoA-malonylating) (EC 1.2.1.-, 1.2.1.18, 1.2.1.75), encoded by 525325_._3_._peg_._1147.
- H2O + D-methylmalonyl-CoA <=> CoA + H+ + Methylmalonate in the cytosol. (S)-Methylmalonyl-CoA hydrolase (EC 3.1.2.17), encoded by 525325_._3_._peg_._1327.
- NADH + H+ + Propanal <=> NAD + Optal in the cytosol. Propane-1,3-diol:NAD+ 1-oxidoreductase (EC 1.1.1.1, 1.1.1.202), encoded by 525325_._3_._peg_._521.
- NAD + 2-Hydroxybutyrate <=> NADH + H+ + 2-Oxobutyrate in the cytosol. 2-Hydroxybutyrate:NAD+ oxidoreductase (EC 1.1.1.27), encoded by 525325_._3_._peg_._1038 or 525325_._3_._peg_._384 or 525325_._3_._peg_._460 or 525325_._3_._peg_._800.
- CoA + 2-Oxobutyrate => Formate + Propionyl-CoA in the cytosol. propanoyl-CoA:formate C-propanoyltransferase (EC 2.3.1.-, 2.3.1.54), no gene assigned.

Subsystem: Propanoate metabolism